Pathway: Metabolic pathways - Adhaeretor mobilis (part 7 of 7)
KEGG pathway amob01100
Organism: Adhaeretor mobilis (Prokaryotes > Bacteria > Planctomycetota > Adhaeretor)
Genes are placed on KEGG's reference pathway by orthology. The organism may not use every step.

## Further reactions
Propanoate <=> Propanoyl-CoA. ATP + Propanoate + CoA <=> AMP + Diphosphate + Propanoyl-CoA (R00925, EC 6.2.1.1). Catalysed by acetyl-CoA synthetase: acsA.
D-Tagatose 6-phosphate <=> D-Tagatose 1,6-bisphosphate. D-Tagatose 6-phosphate + ATP <=> D-Tagatose 1,6-bisphosphate + ADP (R03236, EC 2.7.1.11). Catalysed by 6-phosphofructokinase 1: pfp; ATP-dependent phosphofructokinase / diphosphate-dependent phosphofructokinase: pfkA1, pfkA.
D-Tagatose 6-phosphate <=> D-Tagatose 1,6-bisphosphate. CTP + D-Tagatose 6-phosphate <=> CDP + D-Tagatose 1,6-bisphosphate (R03237, EC 2.7.1.11). Catalysed by 6-phosphofructokinase 1: pfp.
D-Tagatose 6-phosphate <=> D-Tagatose 1,6-bisphosphate. UTP + D-Tagatose 6-phosphate <=> UDP + D-Tagatose 1,6-bisphosphate (R03238, EC 2.7.1.11). Catalysed by 6-phosphofructokinase 1: pfp.
D-Tagatose 6-phosphate <=> D-Tagatose 1,6-bisphosphate. ITP + D-Tagatose 6-phosphate <=> IDP + D-Tagatose 1,6-bisphosphate (R03239, EC 2.7.1.11). Catalysed by 6-phosphofructokinase 1: pfp.
myo-Inositol 4-phosphate <=> myo-Inositol. myo-Inositol 4-phosphate + H2O <=> myo-Inositol + Orthophosphate (R01186, EC 3.1.3.25). Catalysed by myo-inositol-1(or 4)-monophosphatase: suhB_1.
4-Aminobutyraldehyde <=> 4-Aminobutanoate. 4-Aminobutyraldehyde + NADP+ + H2O <=> 4-Aminobutanoate + NADPH + H+ (R01986, EC 1.2.1.3). Catalysed by aldehyde dehydrogenase (NAD+): puuC.
4-Aminobutyraldehyde <=> 4-Aminobutanoate. 4-Aminobutyraldehyde + NAD+ + H2O <=> 4-Aminobutanoate + NADH + H+ (R02549, EC 1.2.1.3). Catalysed by aldehyde dehydrogenase (NAD+): puuC.
Creatinine <=> Creatine. Creatinine + H2O <=> Creatine (R01884, EC 3.5.2.10). Catalysed by creatinine amidohydrolase: crnA (HG15A2_32500).
Creatinine <=> N-Methylhydantoin. Creatinine + H2O <=> N-Methylhydantoin + Ammonia (R02922, EC 3.5.4.21). Catalysed by cytosine/creatinine deaminase: HG15A2_39350; cytosine/creatinine deaminase: tadA_2.
L-Glutamate 5-semialdehyde <=> L-Glutamate. L-Glutamate 5-semialdehyde + NAD+ + H2O <=> L-Glutamate + NADH + H+ (R00245, EC 1.2.1.88). Catalysed by RHH-type transcriptional regulator, proline utilization regulon repressor / proline dehydrogenase / delta 1-pyrroline-5-carboxylate dehydrogenase: putA.
3'-Phosphoadenylyl sulfate <=> Adenylyl sulfate. 3'-Phosphoadenylyl sulfate + H2O <=> Adenylyl sulfate + Orthophosphate (R00508, EC 3.1.3.7). Catalysed by 3'(2'), 5'-bisphosphate nucleotidase: suhB_2 (HG15A2_11020); bifunctional oligoribonuclease and PAP phosphatase NrnA: HG15A2_38630.
Lactose <=> alpha-D-Glucose + D-Galactose. Lactose + H2O <=> alpha-D-Glucose + D-Galactose (R01678, EC 3.2.1.23). Catalysed by beta-galactosidase: bgaB (HG15A2_32740).
sn-Glycerol 3-phosphate <=> Glycerol. ATP + Glycerol <=> ADP + sn-Glycerol 3-phosphate (R00847, EC 2.7.1.30). Catalysed by glycerol kinase: glpK (HG15A2_41610).
sn-Glycerol 3-phosphate <=> Glycerone phosphate. sn-Glycerol 3-phosphate + FAD <=> Glycerone phosphate + FADH2 (R00848, EC 1.1.5.3). Catalysed by glycerol-3-phosphate dehydrogenase: glpD (HG15A2_41700).
N-Acetyl-D-glucosamine 6-phosphate <=> D-Glucosamine 6-phosphate. N-Acetyl-D-glucosamine 6-phosphate + H2O <=> D-Glucosamine 6-phosphate + Acetate (R02059, EC 3.5.1.25). Catalysed by N-acetylglucosamine-6-phosphate deacetylase: nagA_1 (HG15A2_14860), nagA_2 (HG15A2_23540), nagA_3 (HG15A2_24300), nagA_5 (HG15A2_37220).
N-Acetyl-D-glucosamine 6-phosphate <=> N-Acetylmuramic acid 6-phosphate. (R)-Lactate + N-Acetyl-D-glucosamine 6-phosphate <=> N-Acetylmuramic acid 6-phosphate + H2O (R08555, EC 4.2.1.126). Catalysed by N-acetylmuramic acid 6-phosphate etherase: murQ (HG15A2_15390).
CDP-diacylglycerol <=> Phosphatidylglycerophosphate. CDP-diacylglycerol + sn-Glycerol 3-phosphate <=> CMP + Phosphatidylglycerophosphate (R01801, EC 2.7.8.5). Catalysed by CDP-diacylglycerol---glycerol-3-phosphate 3-phosphatidyltransferase: HG15A2_08990, pgsA (HG15A2_19060).
Phosphatidylglycerophosphate <=> Phosphatidylglycerol. Phosphatidylglycerophosphate + H2O <=> Phosphatidylglycerol + Orthophosphate (R02029, EC 3.1.3.27). Catalysed by phosphatidylglycerophosphatase A: pgpA (HG15A2_06060).
Cardiolipin <=> Phosphatidylglycerol. 2 Phosphatidylglycerol <=> Cardiolipin + Glycerol (R07390, EC 2.7.8.-). Catalysed by cardiolipin synthase A/B: cls_1 (HG15A2_42040), cls_2 (HG15A2_46780).
D-Glucose 6-phosphate <=> D-Glucose. ATP + D-Glucose <=> ADP + D-Glucose 6-phosphate (R00299, EC 2.7.1.2). Catalysed by glucokinase: glcK_1, glcK_2, nagK.
D-Glucose 6-phosphate <=> D-Fructose 6-phosphate (R00771, EC 5.3.1.9). Catalysed by glucose-6-phosphate isomerase: pgi.
D-Glucose 6-phosphate <=> 1D-myo-Inositol 3-phosphate (R07324, EC 5.5.1.4). Catalysed by myo-inositol-1-phosphate synthase: ino1 (HG15A2_44690).
Lactosylceramide <=> Glucosylceramide. Lactosylceramide + H2O <=> Glucosylceramide + D-Galactose (R03355, EC 3.2.1.23). Catalysed by beta-galactosidase: bgaB.
Glutathione <=> Cys-Gly. Glutathione + H2O <=> Cys-Gly + L-Glutamate (R00494, EC 3.4.19.13). Catalysed by gamma-glutamyltranspeptidase / glutathione hydrolase: ggt_1 (HG15A2_15270), ggt_2 (HG15A2_41540).
Glutathione <=> (5-L-Glutamyl)-L-amino acid. Glutathione + L-Amino acid <=> Cys-Gly + (5-L-Glutamyl)-L-amino acid (R01262, EC 2.3.2.2). Catalysed by gamma-glutamyltranspeptidase / glutathione hydrolase: ggt_1, ggt_2.
R-S-Glutathione <=> R-S-Cysteinylglycine. R-S-Glutathione + H2O <=> R-S-Cysteinylglycine + L-Glutamate (R03916, EC 2.3.2.2). Catalysed by gamma-glutamyltranspeptidase / glutathione hydrolase: ggt_1, ggt_2.
L-Fucose <=> L-Fuculose (R03163, EC 5.3.1.25, 5.3.1.3). Catalysed by L-fucose/D-arabinose isomerase: fucI (HG15A2_42280).
L-Fuculose 1-phosphate <=> Glycerone phosphate. L-Fuculose 1-phosphate <=> Glycerone phosphate + (S)-Lactaldehyde (R02262, EC 4.1.2.17). Catalysed by L-fuculose-phosphate aldolase: fucA.
4-Hydroxy-2-oxoglutarate <=> Glyoxylate. 4-Hydroxy-2-oxoglutarate <=> Pyruvate + Glyoxylate (R00470, EC 4.1.3.42). Catalysed by 2-dehydro-3-deoxyphosphogluconate aldolase / (4S)-4-hydroxy-2-oxoglutarate aldolase: eda_1, HG15A2_24140, eda_2.
ITP <=> IMP. ITP + H2O <=> IMP + Diphosphate (R00720, EC 3.6.1.66). Catalysed by XTP/dITP diphosphohydrolase: HG15A2_11550.
ITP <=> IDP. ATP + IDP <=> ADP + ITP (R00722, EC 2.7.4.6). Catalysed by nucleoside-diphosphate kinase: ndk.
Dolichyl phosphate D-mannose <=> GDP-mannose + Dolichyl phosphate. GDP-mannose + Dolichyl phosphate <=> GDP + Dolichyl phosphate D-mannose (R01009, EC 2.4.1.83). Catalysed by dolichol-phosphate mannosyltransferase: HG15A2_11860.
D-Ribose <=> D-Ribose 5-phosphate. ATP + D-Ribose <=> ADP + D-Ribose 5-phosphate (R01051, EC 2.7.1.15). Catalysed by ribokinase: HG15A2_04770.
ADP-ribose <=> D-Ribose 5-phosphate. ADP-ribose + H2O <=> AMP + D-Ribose 5-phosphate (R01054, EC 3.6.1.13, 3.6.1.-). Catalysed by ADP-ribose diphosphatase: nudF_1 (HG15A2_11790), nudF_2 (HG15A2_25170).
Acyl-[acyl-carrier protein] <=> trans-2,3-Dehydroacyl-[acyl-carrier protein]. Acyl-[acyl-carrier protein] + NADP+ <=> trans-2,3-Dehydroacyl-[acyl-carrier protein] + NADPH + H+ (R01404, EC 1.3.1.10). Catalysed by enoyl-[acyl-carrier protein] reductase I: fabI_1, fabI_2.
5-Methylcytosine <=> Thymine. 5-Methylcytosine + H2O <=> Thymine + Ammonia (R01411, EC 3.5.4.1). Catalysed by cytosine/creatinine deaminase: HG15A2_39350; cytosine/creatinine deaminase: tadA_2.
D-Xylose <=> D-Xylulose (R01432, EC 5.3.1.5). Catalysed by xylose isomerase: xylA_2.
Cob(I)alamin <=> Cobamide coenzyme. ATP + Cob(I)alamin <=> Triphosphate + Cobamide coenzyme (R01492, EC 2.5.1.17). Catalysed by cob(I)alamin adenosyltransferase: yvqK.
Deoxycytidine <=> dCMP. dCMP + H2O <=> Deoxycytidine + Orthophosphate (R01664, EC 3.1.3.5). Catalysed by 5'-nucleotidase: nagD; 5'/3'-nucleotidase: surE.
Pyridoxal <=> Pyridoxamine. Pyridoxamine + H2O + Oxygen <=> Pyridoxal + Ammonia + Hydrogen peroxide (R01710, EC 1.4.3.5). Catalysed by pyridoxamine 5'-phosphate oxidase: pdxH.
Pyridoxal <=> Pyridoxine. Pyridoxine + Oxygen <=> Pyridoxal + Hydrogen peroxide (R01711, EC 1.4.3.5). Catalysed by pyridoxamine 5'-phosphate oxidase: pdxH.
(R)-S-Lactoylglutathione <=> (R)-Lactate. (R)-S-Lactoylglutathione + H2O <=> Glutathione + (R)-Lactate (R01736, EC 3.1.2.6). Catalysed by hydroxyacylglutathione hydrolase: HG15A2_17130, baeB_1 (HG15A2_28120), blh (HG15A2_35980), baeB_2 (HG15A2_45190).
O-Acetyl-L-homoserine <=> L-Homocysteine. O-Acetyl-L-homoserine + Thiosulfate + Thioredoxin + H+ <=> L-Homocysteine + Sulfite + Thioredoxin disulfide + Acetate (R02026). Catalysed by cystathionine gamma-synthase: metB.
Imidazole-4-acetaldehyde <=> Imidazole-4-acetate. Imidazole-4-acetaldehyde + NAD+ + H2O <=> Imidazole-4-acetate + NADH + H+ (R04065, EC 1.2.1.3). Catalysed by aldehyde dehydrogenase (NAD+): puuC.
Nicotinamide-beta-riboside <=> Nicotinamide. Nicotinamide-beta-riboside + Orthophosphate <=> Nicotinamide + alpha-D-Ribose 1-phosphate (R02294, EC 2.4.2.1). Catalysed by purine-nucleoside phosphorylase: punA_1, punA_2.
Nicotinamide-beta-riboside <=> Nicotinamide D-ribonucleotide. Nicotinamide D-ribonucleotide + H2O <=> Nicotinamide-beta-riboside + Orthophosphate (R02323, EC 3.1.3.5). Catalysed by 5'-nucleotidase: nagD; 5'/3'-nucleotidase: surE.
Nicotinamide D-ribonucleotide <=> NAD+. ATP + Nicotinamide D-ribonucleotide <=> Diphosphate + NAD+ (R00137, EC 2.7.7.18). Catalysed by nicotinate-nucleotide adenylyltransferase: nadD_2.
L-Rhamnulose <=> L-Rhamnulose 1-phosphate. ATP + L-Rhamnulose <=> ADP + L-Rhamnulose 1-phosphate (R03014, EC 2.7.1.5). Catalysed by rhamnulokinase: rhaB.
2-Dehydro-3-deoxy-L-rhamnonate <=> (S)-Lactaldehyde. 2-Dehydro-3-deoxy-L-rhamnonate <=> (S)-Lactaldehyde + Pyruvate (R02261, EC 4.1.2.53). Catalysed by 2-dehydro-3-deoxy-L-rhamnonate aldolase: garL_2 (HG15A2_21150).
Deoxycytidine <=> Deoxyuridine. Deoxycytidine + H2O <=> Deoxyuridine + Ammonia (R02485, EC 3.5.4.5). Catalysed by cytidine deaminase: cdd.
Deoxyuridine <=> dUMP. dUMP + H2O <=> Deoxyuridine + Orthophosphate (R02102, EC 3.1.3.5). Catalysed by 5'-nucleotidase: nagD; 5'/3'-nucleotidase: surE.
Deoxyuridine <=> Uracil. Deoxyuridine + Orthophosphate <=> Uracil + 2-Deoxy-D-ribose 1-phosphate (R02484, EC 2.4.2.2, 2.4.2.1). Catalysed by pyrimidine-nucleoside phosphorylase: pdp; purine-nucleoside phosphorylase: punA_1, punA_2.
(R)-S-Lactoylglutathione <=> Methylglyoxal. (R)-S-Lactoylglutathione <=> Glutathione + Methylglyoxal (R02530, EC 4.4.1.5). Catalysed by lactoylglutathione lyase: HG15A2_34700.
beta-D-Fructose 6-phosphate <=> alpha-D-Glucose 6-phosphate. alpha-D-Glucose 6-phosphate <=> beta-D-Fructose 6-phosphate (R02740, EC 5.3.1.9). Catalysed by glucose-6-phosphate isomerase: pgi.
2-Deoxy-D-ribose 5-phosphate <=> D-Glyceraldehyde 3-phosphate. 2-Deoxy-D-ribose 5-phosphate <=> D-Glyceraldehyde 3-phosphate + Acetaldehyde (R01066, EC 4.1.2.4). Catalysed by deoxyribose-phosphate aldolase: deoC (HG15A2_18830).
2-Deoxy-D-ribose 5-phosphate <=> Deoxyribose. 2-Deoxy-D-ribose 5-phosphate + ADP <=> Deoxyribose + ATP (R02750, EC 2.7.1.15). Catalysed by ribokinase: HG15A2_04770.
3-Oxoacyl-[acyl-carrier protein] <=> (3R)-3-Hydroxyacyl-[acyl-carrier protein]. (3R)-3-Hydroxyacyl-[acyl-carrier protein] + NADP+ <=> 3-Oxoacyl-[acyl-carrier protein] + NADPH + H+ (R02767, EC 1.1.1.100). Catalysed by 3-oxoacyl-[acyl-carrier protein] reductase: fabG_2, fabG_4, fabG_5, fabG_6, ycdF_2, fabG_7, fabG_10.
(3R)-3-Hydroxyacyl-[acyl-carrier protein] <=> trans-2,3-Dehydroacyl-[acyl-carrier protein]. (3R)-3-Hydroxyacyl-[acyl-carrier protein] <=> trans-2,3-Dehydroacyl-[acyl-carrier protein] + H2O (R10208, EC 4.2.1.59). Catalysed by 3-hydroxyacyl-[acyl-carrier-protein] dehydratase: fabZ_1, fabZ_2, fabZ_3, fabZ_4.
MurAc(oyl-L-Ala-D-gamma-Glu-L-Lys-D-Ala-D-Ala)-diphospho-undecaprenol <=> Undecaprenyl-diphospho-N-acetylmuramoyl-(N-acetylglucosamine)-L-alanyl-gamma-D-glutamyl-L-lysyl-D-alanyl-D-alanine. MurAc(oyl-L-Ala-D-gamma-Glu-L-Lys-D-Ala-D-Ala)-diphospho-undecaprenol + UDP-N-acetyl-alpha-D-glucosamine <=> Undecaprenyl-diphospho-N-acetylmuramoyl-(N-acetylglucosamine)-L-alanyl-gamma-D-glutamyl-L-lysyl-D-alanyl-D-alanine + UDP (R05662, EC 2.4.1.227). Catalysed by UDP-N-acetylglucosamine--N-acetylmuramyl-(pentapeptide) pyrophosphoryl-undecaprenol N-acetylglucosamine transferase: murG.
XTP <=> Xanthosine 5'-phosphate. XTP + H2O <=> Xanthosine 5'-phosphate + Diphosphate (R02720, EC 3.6.1.66). Catalysed by XTP/dITP diphosphohydrolase: HG15A2_11550.
Pantetheine <=> Pantetheine 4'-phosphate. ATP + Pantetheine <=> ADP + Pantetheine 4'-phosphate (R02971, EC 2.7.1.33). Catalysed by type III pantothenate kinase: coaX.
O-Acetyl-L-homoserine <=> L-Cystathionine. O-Acetyl-L-homoserine + L-Cysteine <=> L-Cystathionine + Acetate (R03217, EC 2.5.1.48). Catalysed by cystathionine gamma-synthase: metB.
4-Trimethylammoniobutanal <=> 4-Trimethylammoniobutanoate. 4-Trimethylammoniobutanal + NAD+ + H2O <=> 4-Trimethylammoniobutanoate + NADH + H+ (R03283, EC 1.2.1.3). Catalysed by aldehyde dehydrogenase (NAD+): puuC.
3-Carboxy-cis,cis-muconate <=> 3,4-Dihydroxybenzoate. 3,4-Dihydroxybenzoate + Oxygen <=> 3-Carboxy-cis,cis-muconate (R01631, EC 1.13.11.3). Catalysed by protocatechuate 3,4-dioxygenase, beta subunit: pcaH (HG15A2_00630).
2',3'-Cyclic AMP <=> 3'-AMP. 2',3'-Cyclic AMP + H2O <=> 3'-AMP (R03537, EC 3.1.4.16). Catalysed by 2',3'-cyclic-nucleotide 2'-phosphodiesterase: HG15A2_38530.
3'-AMP <=> Adenosine. 3'-AMP + H2O <=> Adenosine + Orthophosphate (R01562, EC 3.1.3.6). Catalysed by 5'/3'-nucleotidase: surE.
2',3'-Cyclic UMP <=> 3'-UMP. 2',3'-Cyclic UMP + H2O <=> 3'-UMP (R03538, EC 3.1.4.16). Catalysed by 2',3'-cyclic-nucleotide 2'-phosphodiesterase: HG15A2_38530.
3'-UMP <=> Uridine. 3'-UMP + H2O <=> Uridine + Orthophosphate (R01877, EC 3.1.3.6). Catalysed by 5'/3'-nucleotidase: surE.
Carbamate <=> Carbamoyl phosphate. ATP + Carbamate <=> ADP + Carbamoyl phosphate (R01395, EC 6.3.5.5). Catalysed by carbamoyl-phosphate synthase large subunit: carB; carbamoyl-phosphate synthase small subunit: carA.
D-Allose 6-phosphate <=> D-Allulose 6-phosphate (R09030, EC 5.3.1.6). Catalysed by ribose 5-phosphate isomerase B: ywlF.
L-Selenocysteine <=> L-Alanine + Hydrogen selenide. L-Selenocysteine + Reduced acceptor <=> Hydrogen selenide + L-Alanine + Acceptor (R03599, EC 4.4.1.16). Catalysed by cysteine desulfurase / selenocysteine lyase: csd_2 (HG15A2_47720).
Selenophosphoric acid <=> L-Selenocysteinyl-tRNA(Sec). L-Seryl-tRNA(Sec) + Selenophosphoric acid <=> L-Selenocysteinyl-tRNA(Sec) + Orthophosphate (R08219, EC 2.9.1.1). Catalysed by L-seryl-tRNA(Ser) seleniumtransferase: selA (HG15A2_34790).
Glutaminyl-tRNA <=> L-Glutamine. ATP + L-Glutamine + tRNA(Gln) <=> AMP + Diphosphate + Glutaminyl-tRNA (R03652, EC 6.1.1.18). Catalysed by glutaminyl-tRNA synthetase: glnS (HG15A2_31220).
Phylloquinone <=> Phylloquinol. Phylloquinone + NADH + H+ <=> Phylloquinol + NAD+ (R03816, EC 1.6.5.2). Catalysed by NAD(P)H dehydrogenase (quinone): qorB.
Glutaminyl-tRNA <=> L-Glutamyl-tRNA(Gln). Glutaminyl-tRNA + L-Glutamate + Orthophosphate + ADP <=> L-Glutamyl-tRNA(Gln) + L-Glutamine + ATP + H2O (R03905, EC 6.3.5.7). Catalysed by aspartyl-tRNA(Asn)/glutamyl-tRNA(Gln) amidotransferase subunit A: gatA (HG15A2_29970); aspartyl-tRNA(Asn)/glutamyl-tRNA(Gln) amidotransferase subunit B: gatB (HG15A2_29980); aspartyl-tRNA(Asn)/glutamyl-tRNA(Gln) amidotransferase subunit C: gatC (HG15A2_29960).
2',3'-Cyclic CMP <=> 3'-CMP. 2',3'-Cyclic CMP + H2O <=> 3'-CMP (R03929, EC 3.1.4.16). Catalysed by 2',3'-cyclic-nucleotide 2'-phosphodiesterase: HG15A2_38530.
3'-CMP <=> Cytidine. 3'-CMP + H2O <=> Cytidine + Orthophosphate (R02370, EC 3.1.3.6). Catalysed by 5'/3'-nucleotidase: surE.
3-Hydroxyisovaleryl-CoA <=> 3-Methylcrotonyl-CoA. 3-Hydroxyisovaleryl-CoA <=> 3-Methylcrotonyl-CoA + H2O (R04137, EC 4.2.1.17). Catalysed by 3-hydroxyacyl-CoA dehydrogenase / enoyl-CoA hydratase / 3-hydroxybutyryl-CoA epimerase / enoyl-CoA isomerase: fadB.
(2S,3S)-3-Hydroxy-2-methylbutanoyl-CoA <=> 2-Methylacetoacetyl-CoA. (2S,3S)-3-Hydroxy-2-methylbutanoyl-CoA + NAD+ <=> 2-Methylacetoacetyl-CoA + NADH + H+ (R04203, EC 1.1.1.35). Catalysed by 3-hydroxyacyl-CoA dehydrogenase / enoyl-CoA hydratase / 3-hydroxybutyryl-CoA epimerase / enoyl-CoA isomerase: fadB.
(2S,3S)-3-Hydroxy-2-methylbutanoyl-CoA <=> 2-Methylbut-2-enoyl-CoA. (2S,3S)-3-Hydroxy-2-methylbutanoyl-CoA <=> 2-Methylbut-2-enoyl-CoA + H2O (R04204, EC 4.2.1.17). Catalysed by 3-hydroxyacyl-CoA dehydrogenase / enoyl-CoA hydratase / 3-hydroxybutyryl-CoA epimerase / enoyl-CoA isomerase: fadB.
2-Methylbut-2-enoyl-CoA <=> (S)-2-Methylbutanoyl-CoA. (S)-2-Methylbutanoyl-CoA + Acceptor <=> 2-Methylbut-2-enoyl-CoA + Reduced acceptor (R03172, EC 1.3.8.1). Catalysed by butyryl-CoA dehydrogenase: mmgC.
GM3 <=> Lactosylceramide. Lactosylceramide + N-Acetylneuraminate <=> GM3 + H2O (R03491, EC 3.2.1.18). Catalysed by sialidase-1: nedA_1, nedA_2, nedA_3, nedA_4, nedA_5, nedA_6, nedA_7, nedA_8, nedA_9.
Phenylpropanoate <=> cis-3-(Carboxy-ethyl)-3,5-cyclo-hexadiene-1,2-diol. Phenylpropanoate + Oxygen + NADH + H+ <=> cis-3-(Carboxy-ethyl)-3,5-cyclo-hexadiene-1,2-diol + NAD+ (R06782, EC 1.14.12.19). Catalysed by 3-phenylpropionate/trans-cinnamate dioxygenase ferredoxin component: hcaC_1.
5-Hydroxyindoleacetaldehyde <=> 5-Hydroxyindoleacetate. 5-Hydroxyindoleacetaldehyde + NAD+ + H2O <=> 5-Hydroxyindoleacetate + H+ + NADH (R04903, EC 1.2.1.3). Catalysed by aldehyde dehydrogenase (NAD+): puuC.
Se-Methyl-L-selenocysteine <=> Methaneselenol. Se-Methyl-L-selenocysteine + H2O <=> Pyruvate + Ammonia + Methaneselenol (R09366, EC 4.4.1.1). Catalysed by cystathionine gamma-lyase: metC.
L-Selenocysteine <=> L-Selenocystathionine. O-Phosphorylhomoserine + L-Selenocysteine <=> L-Selenocystathionine + Orthophosphate (R04944, EC 2.5.1.48). Catalysed by cystathionine gamma-synthase: metB.
Selenohomocysteine <=> L-Selenomethionine. Selenohomocysteine + 5-Methyltetrahydropteroyltri-L-glutamate <=> L-Selenomethionine + Tetrahydropteroyltri-L-glutamate (R09365, EC 2.1.1.13). Catalysed by 5-methyltetrahydrofolate--homocysteine methyltransferase: metH.
L-Selenomethionine <=> Methaneselenol. L-Selenomethionine + H2O <=> Methaneselenol + Ammonia + 2-Oxobutanoate (R04770, EC 4.4.1.1). Catalysed by cystathionine gamma-lyase: metC.
L-Selenomethionine <=> Selenomethionyl-tRNA(Met). ATP + L-Selenomethionine + tRNA(Met) <=> AMP + Diphosphate + Selenomethionyl-tRNA(Met) (R04773, EC 6.1.1.10). Catalysed by methionyl-tRNA synthetase: metG (HG15A2_06310).
L-Selenocysteine <=> L-Selenocystathionine. O-Succinyl-L-homoserine + L-Selenocysteine <=> L-Selenocystathionine + Succinate (R04946, EC 2.5.1.48). Catalysed by cystathionine gamma-synthase: metB.
2',3'-Cyclic GMP <=> Guanosine 3'-phosphate. 2',3'-Cyclic GMP + H2O <=> Guanosine 3'-phosphate (R05135, EC 3.1.4.16). Catalysed by 2',3'-cyclic-nucleotide 2'-phosphodiesterase: HG15A2_38530.
Guanosine 3'-phosphate <=> Guanosine. Guanosine 3'-phosphate + H2O <=> Guanosine + Orthophosphate (R02148, EC 3.1.3.6). Catalysed by 5'/3'-nucleotidase: surE.
trans-3-Chloroacrylic acid <=> trans-3-Chloroallyl aldehyde. trans-3-Chloroallyl aldehyde + H2O <=> trans-3-Chloroacrylic acid + 2 H+ (R05237, EC 1.2.1.3). Catalysed by aldehyde dehydrogenase (NAD+): puuC.
cis-3-Chloroacrylic acid <=> cis-3-Chloroallyl aldehyde. cis-3-Chloroallyl aldehyde + H2O <=> cis-3-Chloroacrylic acid + 2 H+ (R05238, EC 1.2.1.3). Catalysed by aldehyde dehydrogenase (NAD+): puuC.
Chloroacetic acid <=> Chloroacetaldehyde. Chloroacetaldehyde + NAD+ + H2O <=> Chloroacetic acid + NADH + H+ (R05286, EC 1.2.1.3). Catalysed by aldehyde dehydrogenase (NAD+): puuC.
cis-2-Chloro-4-carboxymethylenebut-2-en-1,4-olide <=> 2-Chloromaleylacetate. cis-2-Chloro-4-carboxymethylenebut-2-en-1,4-olide + H2O <=> 2-Chloromaleylacetate (R05511, EC 3.1.1.45). Catalysed by carboxymethylenebutenolidase: clcD.
L-Allothreonine <=> Glycine. L-Allothreonine <=> Glycine + Acetaldehyde (R06171, EC 4.1.2.48). Catalysed by threonine aldolase: ltaA.
(6Z,9Z,12Z)-Octadecatrienoic acid <=> Linoleate. Linoleate + 2 Reduced ferredoxin + Oxygen + 2 H+ <=> (6Z,9Z,12Z)-Octadecatrienoic acid + 2 Oxidized ferredoxin + 2 H2O (R07063, EC 1.14.19.46). Catalysed by sn-1 linoleoyl-lipid 6-desaturase: desA3 (HG15A2_45670).
(R)-Lipoate <=> Lipoyl-AMP. ATP + (R)-Lipoate <=> Diphosphate + Lipoyl-AMP (R07770, EC 6.3.1.20). Catalysed by lipoate---protein ligase: lplA.
4-Fluoromuconolactone <=> 2-Maleylacetate. 4-Fluoromuconolactone + H2O <=> 2-Maleylacetate + Hydrofluoric acid (R08121, EC 3.1.1.45). Catalysed by carboxymethylenebutenolidase: clcD.
Linamarin <=> Acetone cyanohydrin. Linamarin + H2O <=> Acetone cyanohydrin + beta-D-Glucose (R10040, EC 3.2.1.21). Catalysed by beta-glucosidase: bglX_1, ybbD, bglX_2; beta-glucosidase: bglA_1.
(S)-2-Aminobutanoate <=> 2-Oxobutanoate. (S)-2-Aminobutanoate + 2-Oxoglutarate <=> 2-Oxobutanoate + L-Glutamate (R10991, EC 2.6.1.42). Catalysed by branched-chain amino acid aminotransferase: ilvE_1, ilvE_2.
(S)-2-Aminobutanoate <=> 2-Oxobutanoate. L-Alanine + 2-Oxobutanoate <=> Pyruvate + (S)-2-Aminobutanoate (R10992, EC 2.6.1.44). Catalysed by alanine-glyoxylate transaminase / (R)-3-amino-2-methylpropionate-pyruvate transaminase: dgdA.
(R)-Lipoate <=> Enzyme N6-(lipoyl)lysine. ATP + (R)-Lipoate + [Lipoyl-carrier protein]-L-lysine <=> Protein N6-(lipoyl)lysine + AMP + Diphosphate (R11143, EC 6.3.1.20). Catalysed by lipoate---protein ligase: lplA.
H. pylori KDO2-lipid IVA <=> Stearoyl-KDO2-lipid IVA. Octadecanoyl-[acyl-carrier protein] + H. pylori KDO2-lipid IVA <=> Stearoyl-KDO2-lipid IVA + Acyl-carrier protein (R12193, EC 2.3.1.-). Catalysed by Kdo2-lipid IVA lauroyltransferase/acyltransferase: htrB.
(R)-Lipoate <=> Lipoylprotein. ATP + (R)-Lipoate + Glycine cleavage system H <=> Lipoylprotein + AMP + Diphosphate (R12433, EC 6.3.1.20). Catalysed by lipoate---protein ligase: lplA.
Dihydrolipoate <=> Dihydrolipoyl-AMP. ATP + Dihydrolipoate <=> Dihydrolipoyl-AMP + Diphosphate (R12434). Catalysed by lipoate---protein ligase: lplA.
Daidzin <=> Daidzein. Daidzin + H2O <=> Daidzein + beta-D-Glucose (R13051, EC 3.2.1.21). Catalysed by beta-glucosidase: bglX_1, ybbD, bglX_2; beta-glucosidase: bglA_1.
Acyl-[acyl-carrier protein] + Malonyl-[acyl-carrier protein] <=> 3-Oxoacyl-[acyl-carrier protein] + CO2 + Acyl-carrier protein (R02768, EC 2.3.1.179). Catalysed by 3-oxoacyl-[acyl-carrier-protein] synthase II: fabF_1, fabF_2, fabF_3, fabF_4, fabF_5, fabF_6.

## Other genes on the map
HG15A2_20720: hypothetical protein [K00404; EC 7.1.1.9]
HG15A2_20710: Cytochrome C oxidase, mono-heme subunit/FixO [K00405]
atpB (HG15A2_30180): ATP synthase subunit a [K02108]
atpF (HG15A2_30160): ATP synthase subunit b precursor [K02109]
atpE (HG15A2_30170): ATP synthase subunit c [K02110]
atpA (HG15A2_30140): ATP synthase subunit alpha [K02111; EC 7.1.2.2, 7.2.2.1]
atpD (HG15A2_30120): ATP synthase subunit beta [K02112; EC 7.1.2.2, 7.2.2.1]
atpH (HG15A2_30150): ATP synthase subunit delta, sodium ion specific [K02113]
atpC (HG15A2_30110): ATP synthase epsilon chain, sodium ion specific [K02114]
atpG (HG15A2_30130): ATP synthase gamma chain [K02115]
coxN (HG15A2_35040): Alternative cytochrome c oxidase subunit 1 [K02274; EC 7.1.1.9]
coxM (HG15A2_35030): Alternative cytochrome c oxidase subunit 2 [K02275; EC 7.1.1.9]
ctaE (HG15A2_35070): Cytochrome c oxidase subunit 3 [K02276; EC 7.1.1.9]
HG15A2_35080: hypothetical protein [K02277; EC 7.1.1.9]
fucU (HG15A2_42290): L-fucose mutarotase [K02431; EC 5.1.3.29]
nagB_1 (HG15A2_14780): Glucosamine-6-phosphate deaminase [K02564; EC 3.5.99.6]
HG15A2_14850: glucosamine-6-phosphate deaminase [K02564; EC 3.5.99.6]
nagB_2 (HG15A2_23550): Glucosamine-6-phosphate deaminase 1 [K02564; EC 3.5.99.6]
nagB_3 (HG15A2_24290): Glucosamine-6-phosphate deaminase 1 [K02564; EC 3.5.99.6]
HG15A2_24320: glucosamine-6-phosphate deaminase [K02564; EC 3.5.99.6]
HG15A2_37200: glucosamine-6-phosphate deaminase [K02564; EC 3.5.99.6]
nagB_4 (HG15A2_37230): Glucosamine-6-phosphate deaminase 1 [K02564; EC 3.5.99.6]
nagB_5 (HG15A2_41860): Glucosamine-6-phosphate deaminase 1 [K02564; EC 3.5.99.6]
petB (HG15A2_34970): Cytochrome b6 [K02635]
rfaF (HG15A2_37630): ADP-heptose--LPS heptosyltransferase 2 [K02843; EC 2.4.99.24]
petC_2 (HG15A2_38640): Cytochrome b6-f complex iron-sulfur subunit [K03886; EC 7.1.1.8]
dacB (HG15A2_15290): D-alanyl-D-alanine carboxypeptidase DacB precursor [K07258; EC 3.4.16.4]
HG15A2_21170: Phytanoyl-CoA dioxygenase (PhyH) [K18562; EC 1.14.20.-]
HG15A2_14640: FG-GAP repeat protein [K21162]
HG15A2_23630: FG-GAP repeat protein [K21162]
HG15A2_37350: FG-GAP repeat protein [K21162]
rmd (HG15A2_06190): ceramide reductase [K28561; EC 1.-.-.-]

## Modules complete in this genome
Lysine biosynthesis, DAP aminotransferase pathway, aspartate => lysine (M00527)
Valine/isoleucine biosynthesis, pyruvate => valine / 2-oxobutanoate => isoleucine (M00019)
Serine biosynthesis, glycerate-3P => serine (M00020)
Cysteine biosynthesis, serine => cysteine (M00021)
Shikimate pathway, phosphoenolpyruvate + erythrose-4P => chorismate (M00022)
Tryptophan biosynthesis, chorismate => tryptophan (M00023)
Phenylalanine biosynthesis, chorismate => phenylpyruvate => phenylalanine (M00024)
Histidine biosynthesis, PRPP => histidine (M00026)
Ornithine biosynthesis, glutamate => ornithine (M00028)
De novo purine biosynthesis, PRPP + glutamine => IMP (M00048)
Adenine ribonucleotide biosynthesis, IMP => ADP,ATP (M00049)
Guanine ribonucleotide biosynthesis, IMP => GDP,GTP (M00050)
Pyrimidine ribonucleotide biosynthesis, UMP => UDP/UTP,CDP/CTP (M00052)
beta-Oxidation, acyl-CoA synthesis (M00086)
Citrate cycle, first carbon oxidation, oxaloacetate => 2-oxoglutarate (M00010)
Citrate cycle, second carbon oxidation, 2-oxoglutarate => oxaloacetate (M00011)
Glycolysis, core module involving three-carbon compounds (M00002)
Pentose phosphate pathway (Pentose phosphate cycle) (M00004)
PRPP biosynthesis, ribose-5P => PRPP (M00005)
Pentose phosphate pathway, oxidative phase, glucose-6P => ribulose-5P (M00006)
Glycolysis (Embden-Meyerhof pathway), glucose => pyruvate (M00001)
NAD biosynthesis, aspartate => quinolinate => NAD (M00115)
Pentose phosphate pathway, non-oxidative phase, fructose-6P => ribose-5P (M00007)
Citrate cycle (TCA cycle, Krebs cycle) (M00009)
Proline biosynthesis, glutamate => proline (M00015)
Coenzyme A biosynthesis, pantothenate => CoA (M00120)
Biotin biosynthesis, pimeloyl-ACP/CoA => biotin (M00123)
Assimilatory sulfate reduction, sulfate => H2S (M00176)
Cytochrome c oxidase, prokaryotes (M00155)
Glycine cleavage system (M00621)
Galactose degradation, Leloir pathway, galactose => alpha-D-glucose-1P (M00632)
UDP-Gal biosynthesis, Gal => UDP-Gal (M00554)
Dissimilatory nitrate reduction, nitrate => ammonia (M00530)
F-type ATPase, prokaryotes and chloroplasts (M00157)
Leucine biosynthesis, 2-oxoisovalerate => 2-oxoisocaproate (M00432)
Fatty acid biosynthesis, initiation (M00082)
Fatty acid biosynthesis, elongation (M00083)
CAM (Crassulacean acid metabolism), dark (M00168)
Pyruvate oxidation, pyruvate => acetyl-CoA (M00307)
Phosphatidylcholine (PC) biosynthesis, PE => PC (M00091)
Phosphatidylethanolamine (PE) biosynthesis, PA => PS => PE (M00093)
Arginine biosynthesis, ornithine => arginine (M00844)
Glycogen biosynthesis, glucose-1P => glycogen/starch (M00854)
Molybdenum cofactor biosynthesis, GTP => molybdenum cofactor (M00880)
Proline degradation, proline => glutamate (M00970)
Heme biosynthesis, bacteria, glutamyl-tRNA => coproporphyrin III => heme (M00926)
GDP-L-Fuc biosynthesis, GDP-Man => GDP-L-Fuc (M01016)
PreQ1 biosynthesis, GTP => 7-Aminomethyl-7-deazaguanine (M00988)
GDP-D-Rha4N biosynthesis, Fru-6P => GDP-D-Rha4N (M01006)
Methylcitrate cycle (M00982)
GDP-Man biosynthesis, Fru-6P => GDP-Man (M01000)

## Related pathways
Glycolysis / Gluconeogenesis; Citrate cycle (TCA cycle); Pentose phosphate pathway; Pentose and glucuronate interconversions; Fructose and mannose metabolism; Galactose metabolism; Ascorbate and aldarate metabolism; Fatty acid biosynthesis; Fatty acid degradation; Mycolic acid biosynthesis; Ubiquinone and other terpenoid-quinone biosynthesis; Oxidative phosphorylation; Arginine biosynthesis; Purine metabolism; Pyrimidine metabolism; Alanine, aspartate and glutamate metabolism; Glycine, serine and threonine metabolism; Monobactam biosynthesis; Cysteine and methionine metabolism; Valine, leucine and isoleucine degradation; Valine, leucine and isoleucine biosynthesis; Lysine biosynthesis; Lysine degradation; Arginine and proline metabolism; Carbapenem biosynthesis; Histidine metabolism; Tyrosine metabolism; Phenylalanine metabolism; Chlorocyclohexane and chlorobenzene degradation; Benzoate degradation; Fluorobenzoate degradation; Tryptophan metabolism; Phenylalanine, tyrosine and tryptophan biosynthesis; Novobiocin biosynthesis; beta-Alanine metabolism; Taurine and hypotaurine metabolism; Selenocompound metabolism; Cyanoamino acid metabolism; D-Amino acid metabolism; Glutathione metabolism; Starch and sucrose metabolism; Other glycan degradation; Amino sugar and nucleotide sugar metabolism; Streptomycin biosynthesis; Polyketide sugar unit biosynthesis; Lipopolysaccharide biosynthesis; Biosynthesis of various nucleotide sugars; O-Antigen repeat unit biosynthesis; Exopolysaccharide biosynthesis; Peptidoglycan biosynthesis; Teichoic acid biosynthesis; Glycerolipid metabolism; Inositol phosphate metabolism; Glycerophospholipid metabolism; alpha-Linolenic acid metabolism; Sphingolipid metabolism; Pyruvate metabolism; Xylene degradation; Toluene degradation; Chloroalkane and chloroalkene degradation; Aminobenzoate degradation; Glyoxylate and dicarboxylate metabolism; Propanoate metabolism; Butanoate metabolism; C5-Branched dibasic acid metabolism; One carbon pool by folate; Methane metabolism; Carbon fixation by Calvin cycle; Other carbon fixation pathways; Thiamine metabolism; Riboflavin metabolism; Vitamin B6 metabolism; Nicotinate and nicotinamide metabolism; Pantothenate and CoA biosynthesis; Biotin metabolism; Lipoic acid metabolism; Folate biosynthesis; Porphyrin metabolism; Terpenoid backbone biosynthesis; Carotenoid biosynthesis; Pinene, camphor and geraniol degradation; Sesquiterpenoid and triterpenoid biosynthesis; Nitrogen metabolism; Sulfur metabolism; Caprolactam degradation; Degradation of flavonoids; Steroid degradation; Biosynthesis of various antibiotics; Biosynthesis of various plant secondary metabolites
